One subsystem of Parabacteroides merdae ATCC 43184 (cgj-tang/MAMBO_MCMC_run), a genome-scale metabolic model of Parabacteroides merdae ATCC 43184: 14 reactions and 15 genes.
The model file names no subsystems; reactions are grouped by the subsystem or pathway that their identifiers have in BiGG, VMH, KEGG or MetaCyc, so a group may be only a fragment of its pathway.

1. histidinol-phosphatase, EC 3.1.3.15
   H2O + L-Histidinol phosphate -> L-Histidinol + phosphate  (cytosol)
   Genes: 411477.4.peg.1866 or 411477.4.peg.2298

2. histidinol dehydrogenase, EC 1.1.1.23
   H2O + L-Histidinol + 2 NAD+ -> 3 H+ + L-histidine + 2 NADH  (cytosol)
   Genes: 411477.4.peg.1864

3. histidase, EC 4.3.1.3
   L-histidine -> Ammonium + Urocanate  (cytosol)
   Genes: 0000000.0.peg.1680

4. Urocanase, EC 2.7.4.14
   H2O + Urocanate -> 4-Imidazolone-5-propanoate  (cytosol)
   Genes: 0000000.0.peg.1684

5. Imidazolonepropionase, EC 3.5.2, 3.5.2.7
   4-Imidazolone-5-propanoate + H2O -> N-Formimidoyl-L-glutamate + H+  (cytosol)
   Genes: 0000000.0.peg.1682

6. L-histidinol:NAD+ oxidoreductase
   L-Histidinol + NAD+ <-> H+ + L-Histidinal + NADH  (cytosol)
   Genes: 0000000.0.peg.1864

7. L-histidinal:NAD+ oxidoreductase
   H2O + L-Histidinal + NAD+ -> 2 H+ + L-histidine + NADH  (cytosol)
   Genes: 0000000.0.peg.1864

8. phosphoribosylpyrophosphate synthetase, EC 2.7.6.1
   ATP + alpha-D-Ribose 5-phosphate <-> AMP + H+ + 5-Phospho-alpha-D-ribose 1-diphosphate  (cytosol)
   Genes: 0000000.0.peg.1560

9. ATP phosphoribosyltransferase, EC 2.4.2.17
   ATP + 5-Phospho-alpha-D-ribose 1-diphosphate -> Diphosphate + 1-(5-Phosphoribosyl)-ATP  (cytosol)
   Genes: 411477.4.peg.1863

10. phosphoribosyl-ATP pyrophosphatase, EC 3.6.1.31
   H2O + 1-(5-Phosphoribosyl)-ATP -> H+ + Diphosphate + 1-(5-Phosphoribosyl)-AMP  (cytosol)
   Genes: 0000000.0.peg.3132

11. phosphoribosyl-AMP cyclohydrolase, EC 3.5.4.19
   H2O + 1-(5-Phosphoribosyl)-AMP -> 1-(5-Phosphoribosyl)-5-[(5-phosphoribosylamino)methylideneamino]imidazole-4-carboxamide  (cytosol)
   Genes: 0000000.0.peg.3132

12. 1-(5-phosphoribosyl)-5-[(5-phosphoribosylamino)methylideneamino)imidazole-4-carboxamide isomerase, EC 5.3.1.16
   1-(5-Phosphoribosyl)-5-[(5-phosphoribosylamino)methylideneamino]imidazole-4-carboxamide <-> 5-[(5-phospho-1-deoxyribulos-1-ylamino)methylideneamino]-1-(5-phosphoribosyl)imidazole-4-carboxamide  (cytosol)
   Genes: 0000000.0.peg.3134

13. Imidazole-glycerol-3-phosphate synthase, EC 2.4.2.-
   L-glutamine + 5-[(5-phospho-1-deoxyribulos-1-ylamino)methylideneamino]-1-(5-phosphoribosyl)imidazole-4-carboxamide -> 5-Amino-1-(5-Phospho-D-ribosyl)imidazole-4-carboxamide + D-erythro-1-(Imidazol-4-yl)glycerol 3-phosphate + L-glutamate(1-) + H+  (cytosol)
   Genes: 411477.4.peg.2186 or 411477.4.peg.2866 or 411477.4.peg.2867 or 411477.4.peg.3135

14. imidazoleglycerol-phosphate dehydratase, EC 4.2.1.19
   D-erythro-1-(Imidazol-4-yl)glycerol 3-phosphate -> H2O + 3-(Imidazol-4-yl)-2-oxopropyl phosphate  (cytosol)
   Genes: 411477.4.peg.1866

Genes: 411477.4.peg.1863, 0000000.0.peg.1680, 411477.4.peg.1864, 0000000.0.peg.1864, 411477.4.peg.1866, 411477.4.peg.2298, 411477.4.peg.2186, 411477.4.peg.2866, 411477.4.peg.2867, 411477.4.peg.3135, 0000000.0.peg.1682, 0000000.0.peg.3132, 0000000.0.peg.3134, 0000000.0.peg.1560, 0000000.0.peg.1684

Subsystem: Histidine metabolism